Ascorbate and aldarate metabolism - Fusobacterium animalis 4_8
KEGG pathway fus00053
Organism: Fusobacterium animalis 4_8 (Prokaryotes > Bacteria > Fusobacteriota > Fusobacterium)
Derived from the reference map by orthology, which does not show that the pathway is active here.
Only part of this genome's gene assignments is listed here.
Class: Metabolism > Carbohydrate metabolism

## Reactions
D-Glucuronolactone <=> D-Glucarate. D-Glucuronolactone + NAD+ + 2 H2O <=> D-Glucarate + NADH + H+ (R02957, EC 1.2.1.3). Catalysed by aldehyde dehydrogenase (NAD+): HMPREF0409_00162.
2,5-Dioxopentanoate <=> 2-Oxoglutarate. 2,5-Dioxopentanoate + NADP+ + H2O <=> 2-Oxoglutarate + NADPH + H+ (R00264, EC 1.2.1.3). Catalysed by aldehyde dehydrogenase (NAD+): HMPREF0409_00162.
